Shewanella_sp_A9_bc55_testmultiplegenomes (TheMEMOLab/SalmonMicrobialGenomeAtlas_SMGA): Methane metabolism
Organism: an organism or community that the file does not name
5 reactions and 5 genes.
The model file names no subsystems; reactions are grouped by the subsystem or pathway that their identifiers have in BiGG, VMH, KEGG or MetaCyc, so a group may be only a fragment of its pathway.

1. D Fructose 1 6 bisphosphate 1 phosphohydrolase, EC 3.1.3.11
   H2O + D-Fructose 1,6-bisphosphate => Phosphate + D-Fructose 6-phosphate  (cytosol)
   Genes: Shewanella_sp._A9_bc55__testmultiplegenomes.RAST.CDS.2443 or Shewanella_sp._A9_bc55__testmultiplegenomes.RAST.CDS.2442

2. D fructose 1 6 bisphosphate D glyceraldehyde 3 phosphate lyase glycerone phosphate forming, EC 4.1.2.13
   D-Fructose 1,6-bisphosphate <=> Dihydroxyacetone phosphate + Glyceraldehyde 3-phosphate  (cytosol)
   Genes: Shewanella_sp._A9_bc55__testmultiplegenomes.RAST.CDS.3771

3. S Formylglutathione hydrolase, EC 3.1.2.12
   H2O + S-Formylglutathione <=> H+ + Reduced glutathione + Formate  (cytosol)
   Genes: Shewanella_sp._A9_bc55__testmultiplegenomes.RAST.CDS.2803

4. S hydroxymethylglutathione synthase, EC 4.4.1.22
   Reduced glutathione + Formaldehyde <=> Hydroxymethylglutathione  (cytosol)
   Genes: unknown gene

5. S hydroxymethylglutathione dehydrogenase, EC 1.-.-.-, 1.1.1.284
   NAD+ + Hydroxymethylglutathione <=> H+ + NADH + S-Formylglutathione  (cytosol)
   Genes: Shewanella_sp._A9_bc55__testmultiplegenomes.RAST.CDS.2804

Genes: Shewanella_sp._A9_bc55__testmultiplegenomes.RAST.CDS.2803, Shewanella_sp._A9_bc55__testmultiplegenomes.RAST.CDS.2443, Shewanella_sp._A9_bc55__testmultiplegenomes.RAST.CDS.2442, Shewanella_sp._A9_bc55__testmultiplegenomes.RAST.CDS.3771, Shewanella_sp._A9_bc55__testmultiplegenomes.RAST.CDS.2804